One subsystem of AGORA2 Enterococcus faecium TX0133B, a genome-scale metabolic model of Enterococcus faecium TX0133B, version 2.01: 7 reactions and 9 genes.

1. Alanine Racemase, EC 5.1.1.1
   L-alanine ⇌ D-alanine  (cytosol)
   Genes: 749524.3.276.peg

2. D-alanine--D-alanine ligase (EC 6.3.2.4)
   2 D-alanine + ATP → ADP + D-Alanyl-D-alanine + H+ + phosphate  (cytosol)

3. Argininosuccinate Lyase, EC 4.3.2.1
   N(omega)-(L-Arginino)succinate ⇌ L-arginine + Fumarate  (cytosol)
   Genes: 749524.3.1816_25.peg

4. N-Acetyl-L-Aspartate Amidohydrolase, EC 3.5.1.15
   N-acetyl-L-aspartate(2-) + H2O → Acetate + L-aspartate  (cytosol)
   Genes: HMPREF9526_RS08405

5. Asparagine Synthase (Glutamine-Hydrolysing), EC 6.3.5.4
   L-aspartate + ATP + L-glutamine + H2O → AMP + L-asparagine + L-glutamate + H+ + Diphosphate  (cytosol)
   Genes: 749524.3.1199_11.peg

6. L-Asparagine Amidohydrolase / Cyanoamino Acid Metabolism / Nitrogen Metabolism Ec:3.5.1.1 Ec:3.5.1.38
   L-asparagine + H2O → L-aspartate + Ammonium  (cytosol)
   Genes: 749524.3.2322_15.peg

7. Aspartate Transaminase, EC 2.6.1.1
   2-Oxoglutarate + L-aspartate ⇌ L-glutamate + Oxaloacetate  (cytosol)
   Genes: 749524.3.1684.peg or 749524.3.2620.peg or 749524.3.2644.peg or 749524.3.2789.peg

Subsystem: Alanine and aspartate metabolism